AGORA2 Bifidobacterium longum longum BBMN68: Glyoxylate and dicarboxylate metabolism
Organism: Bifidobacterium longum longum BBMN68
5 reactions and 4 genes.

1. Glycolaldehyde Dehydrogenase, EC 1.2.1.21
   glycolaldehyde + H2O + NAD+ → glycolate + 2 H+ + NADH  (cytosol)

2. Glycolate dehydrogenase (NAD), EC 1.1.1.26
   glycolate + NAD+ ⇌ glyoxylate + H+ + NADH  (cytosol)

3. Glyoxylate Oxidase
   glyoxylate + H2O + NAD+ → 2 H+ + NADH + oxalate(2-)  (cytosol)
   Genes: 890402.8.peg.906

4. lacaldehyde reductase (S-propane-1,2-diol forming), EC 1.1.1.77
   H+ + (S)-lactaldehyde + NADH ⇌ (S)-propane-1,2-diol + NAD+  (cytosol)
   Genes: 890402.8.peg.1762

5. Phosphoglycolate Phosphatase, EC 3.1.3.18
   2-phosphonatoglycolate(3-) + H2O → glycolate + phosphate  (cytosol)
   Genes: 890402.8.peg.1866 or 890402.8.peg.446